Ubiquinone and other terpenoid-quinone biosynthesis in Homo sapiens
Subsystem of Generic genome-scale metabolic model of Homo sapiens (QuantitativeBiology/ai-hackathon-humangem), a genome-scale metabolic model of Homo sapiens. It holds 4 reactions and 1 gene.

reaction | equation | compartment | EC | gene rule | PMID
MAR20106 | 4-hydroxybenzoate + all-trans-decaprenyl-diphosphate → 3-decaprenyl-4-hydroxybenzoate + PPi | cytosol | 2.5.1.39 | UBIAD1 | -
MAR20107 | 4-hydroxybenzoate + all-trans-decaprenyl-diphosphate → 3-decaprenyl-4-hydroxybenzoate + PPi | endoplasmic reticulum | 2.5.1.39 | UBIAD1 | -
MAR20108 | 4-hydroxybenzoate + all-trans-decaprenyl-diphosphate → 3-decaprenyl-4-hydroxybenzoate + PPi | Golgi apparatus | 2.5.1.39 | UBIAD1 | -
MAR20109 | 4-hydroxybenzoate + all-trans-decaprenyl-diphosphate → 3-decaprenyl-4-hydroxybenzoate + PPi | nucleus | 2.5.1.39 | UBIAD1 | -